One subsystem of Lactobacillus curieae CCTCC M 2011381 (Tjmoutinho/Lactobacillus), a genome-scale metabolic model of Lentilactobacillus curieae: 10 reactions and 8 genes.
The model file names no subsystems; reactions are grouped by the subsystem or pathway that their identifiers have in BiGG, VMH, KEGG or MetaCyc, so a group may be only a fragment of its pathway.

1. alpha,alpha-Trehalose:orthophosphate beta-D-glucosyltransferase, EC 2.4.1.64
   Phosphate + TRHL ⇌ D-Glucose + beta-D-Glucose 1-phosphate  (cytosol)
   Genes: 1138822_._4_._peg_._698

2. Maltose:phosphate 1-beta-D-glucosyltransferase, EC 2.4.1.8
   Phosphate + Maltose ⇌ D-Glucose + beta-D-Glucose 1-phosphate  (cytosol)
   Genes: 1138822_._4_._peg_._698

3. Maltodextrin glucosidase (maltotriose), EC 2.4.1.8, 3.2.1.20
   H2O + Amylotriose ⇌ D-Glucose + Maltose  (cytosol)
   Genes: 1138822_._4_._peg_._422

4. Dextrin 6-alpha-D-glucanohydrolase, EC 3.2.1.33
   H2O + Starch ⇌ D-Glucose + Amylose  (cytosol)
   Genes: 1138822_._4_._peg_._439

5. alpha,alpha-Trehalose glucohydrolase, EC 3.2.1.28
   H2O + TRHL ⇌ 2 D-Glucose  (cytosol)
   Genes: 1138822_._4_._peg_._339

6. maltose glucohydrolase, EC 3.2.1.20
   H2O + Maltose → 2 D-Glucose  (cytosol)
   Genes: 1138822_._4_._peg_._422 or 1138822_._4_._peg_._461

7. beta-D-Glucose 1-phosphate 1,6-phosphomutase, EC 5.4.2.6
   beta-D-Glucose 1-phosphate ⇌ beta-D-Glucose 6-phosphate  (cytosol)
   Genes: 1138822_._4_._peg_._1181 or 1138822_._4_._peg_._1181

8. cellobiose glucohydrolase, EC 3.2.1.21
   H2O + CELB → 2 beta-D-Glucose  (cytosol)
   Genes: 1138822_._4_._peg_._443

9. cellobiose glucohydrolase, EC 3.2.1.21, 3.2.1.74
   H2O + CELB → 2 D-Glucose  (cytosol)
   Genes: 1138822_._4_._peg_._443

10. sucrose:phosphate alpha-D-glucosyltransferase, EC 2.4.1.7
   Phosphate + Sucrose ⇌ D-Fructose + Glucose-1-phosphate  (cytosol)
   Genes: 1138822_._4_._peg_._458

Genes: 1138822_._4_._peg_._422, 1138822_._4_._peg_._461, 1138822_._4_._peg_._698, 1138822_._4_._peg_._443, 1138822_._4_._peg_._1181, 1138822_._4_._peg_._439, 1138822_._4_._peg_._339, 1138822_._4_._peg_._458

Subsystem: Starch and sucrose metabolism